# Selenocompound metabolism - Cedecea neteri M006
KEGG pathway cem00450
Organism: Cedecea neteri M006 (Prokaryotes > Bacteria > Enterobacteria > Cedecea)
Genes are placed on KEGG's reference pathway by orthology. The organism may not use every step.
Class: Metabolism > Metabolism of other amino acids

Reactions:
L-Selenocysteine => L-Alanine + Hydrogen selenide. L-Selenocysteine + Reduced acceptor <=> Hydrogen selenide + L-Alanine + Acceptor (R03599, EC 4.4.1.16). Catalysed by cysteine desulfurase / selenocysteine lyase: LH23_14820.
Hydrogen selenide => Selenophosphoric acid. ATP + Hydrogen selenide + H2O <=> AMP + Selenophosphoric acid + Orthophosphate (R03595, EC 2.7.9.3). Catalysed by selenide, water dikinase: LH23_14445.
L-Seryl-tRNA(Sec) + Selenophosphoric acid => L-Selenocysteinyl-tRNA(Sec). L-Seryl-tRNA(Sec) + Selenophosphoric acid <=> L-Selenocysteinyl-tRNA(Sec) + Orthophosphate (R08219, EC 2.9.1.1). Catalysed by L-seryl-tRNA(Ser) seleniumtransferase: LH23_04420, LH23_07440.
Selenate => Adenylyl selenate. ATP + Selenate <=> Diphosphate + Adenylyl selenate (R04929, EC 2.7.7.4). Catalysed by sulfate adenylyltransferase subunit 1: cysN (LH23_01020); sulfate adenylyltransferase subunit 2: LH23_01025.
Se-Methyl-L-selenocysteine => Methaneselenol. Se-Methyl-L-selenocysteine + H2O <=> Pyruvate + Ammonia + Methaneselenol (R09366, EC 4.4.1.1). Catalysed by cystathionine gamma-lyase: LH23_16790.
L-Selenocysteine => L-Selenocystathionine. O-Phosphorylhomoserine + L-Selenocysteine <=> L-Selenocystathionine + Orthophosphate (R04944, EC 2.5.1.48). Catalysed by cystathionine gamma-synthase: LH23_05805.
L-Selenocystathionine => Selenohomocysteine. L-Selenocystathionine + H2O <=> Selenohomocysteine + Ammonia + Pyruvate (R04941, EC 4.4.1.13). Catalysed by cysteine-S-conjugate beta-lyase: LH23_02100, LH23_02365; cysteine-S-conjugate beta-lyase: LH23_15170, LH23_19410.
Selenohomocysteine => L-Selenomethionine. Selenohomocysteine + 5-Methyltetrahydropteroyltri-L-glutamate <=> L-Selenomethionine + Tetrahydropteroyltri-L-glutamate (R09365, EC 2.1.1.13, 2.1.1.14). Catalysed by 5-methyltetrahydrofolate--homocysteine methyltransferase: metH (LH23_06555); 5-methyltetrahydropteroyltriglutamate--homocysteine methyltransferase: LH23_06205, LH23_15635.
L-Selenomethionine => Methaneselenol. L-Selenomethionine + H2O <=> Methaneselenol + Ammonia + 2-Oxobutanoate (R04770, EC 4.4.1.1). Catalysed by cystathionine gamma-lyase: LH23_16790.
L-Selenomethionine => Selenomethionyl-tRNA(Met). ATP + L-Selenomethionine + tRNA(Met) <=> AMP + Diphosphate + Selenomethionyl-tRNA(Met) (R04773, EC 6.1.1.10). Catalysed by methionyl-tRNA synthetase: metG (LH23_20995).
L-Selenocysteine => L-Selenocystathionine. O-Succinyl-L-homoserine + L-Selenocysteine <=> L-Selenocystathionine + Succinate (R04946, EC 2.5.1.48). Catalysed by cystathionine gamma-synthase: LH23_05805.
Selenate => Selenite. Selenite + H2O + Ferricytochrome c <=> Selenate + Ferrocytochrome c (R07229, EC 1.97.1.9). Catalysed by putative selenate reductase: LH23_17470.
Selenite => Hydrogen selenide. Hydrogen selenide + 3 NADP+ + 3 H2O <=> Selenite + 3 NADPH + 5 H+ (R03596, EC 1.8.1.9). Catalysed by thioredoxin reductase (NADPH): LH23_12680.
Methylselenic acid => Methaneselenol. 2 NADPH + 2 H+ + Methylselenic acid <=> 2 NADP+ + 2 H2O + Methaneselenol (R09372, EC 1.8.1.9). Catalysed by thioredoxin reductase (NADPH): LH23_12680.
